L-arginine degradation I (arginase pathway) in an organism or community that the file does not name
Subsystem of GCA_900637515.1 (dienerlab/2026_strain_course), a genome-scale metabolic model of an organism or community that the file does not name. It holds 6 reactions and 1 gene.

1. L-Glutamate 5-semialdehyde:NAD+ oxidoreductase (rxn00183_c0), EC 1.2.1.88
   H2O + NAD + L-Glutamate5-semialdehyde => 2 H+ + L-Glutamate + NADH  (cytosol)
   Genes: LR134375_1_1434

2. (S)-1-pyrroline-5-carboxylate:NAD+ oxidoreductase (rxn00503_c0), EC 1.2.1.88
   2 H2O + NAD + 1-Pyrroline-5-carboxylate => H+ + L-Glutamate + NADH  (cytosol)
   Genes: LR134375_1_1434

3. (S)-1-pyrroline-5-carboxylate:NADP+ oxidoreductase (rxn00504_c0), EC 1.2.1.88
   2 H2O + NADP + 1-Pyrroline-5-carboxylate => H+ + L-Glutamate + NADPH  (cytosol)
   Genes: LR134375_1_1434

4. L-1-Pyrroline-3-hydroxy-5-carboxylate:NAD+ oxidoreductase (rxn03071_c0), EC 1.2.1.88
   2 H2O + NAD + 3-Hydroxy-L-1-pyrroline-5-carboxylate <=> H+ + NADH + 4-Hydroxy-L-glutamate  (cytosol)
   Genes: LR134375_1_1434

5. L-1-Pyrroline-3-hydroxy-5-carboxylate:NADP+ oxidoreductase (rxn03072_c0), EC 1.2.1.88
   2 H2O + NADP + 3-Hydroxy-L-1-pyrroline-5-carboxylate <=> H+ + NADPH + 4-Hydroxy-L-glutamate  (cytosol)
   Genes: LR134375_1_1434

6. L-erythro-4-Hydroxyglutamate:NAD+ oxidoreductase (rxn03424_c0), EC 1.2.1.88
   2 H+ + NADH + 4-Hydroxy-L-glutamate <=> H2O + NAD + L-4-Hydroxyglutamatesemialdehyde  (cytosol)
   Genes: LR134375_1_1434